Glutathione metabolism - Enterobacter sp. DSM 30060
KEGG pathway ens00480
Organism: Enterobacter sp. DSM 30060 (Prokaryotes > Bacteria > Enterobacteria > Enterobacter)
Derived from the reference map by orthology, which does not show that the pathway is active here.
Class: Metabolism > Metabolism of other amino acids

Reactions:
5-Oxoproline => L-Glutamate. ATP + 5-Oxoproline + 2 H2O <=> ADP + Orthophosphate + L-Glutamate (R00251, EC 3.5.2.9). Catalysed by 5-oxoprolinase (ATP-hydrolysing) subunit A: pxpA (HWQ15_14835); 5-oxoprolinase (ATP-hydrolysing) subunit B: pxpB (HWQ15_14825); 5-oxoprolinase (ATP-hydrolysing) subunit C: HWQ15_14830.
Glutathione => Cys-Gly + L-Glutamate. Glutathione + H2O <=> Cys-Gly + L-Glutamate (R00494, EC 3.4.19.13). Catalysed by gamma-glutamyltranspeptidase / glutathione hydrolase: ggt (HWQ15_06475), HWQ15_12755.
Glutathione + L-Amino acid => (5-L-Glutamyl)-L-amino acid + Cys-Gly. Glutathione + L-Amino acid <=> Cys-Gly + (5-L-Glutamyl)-L-amino acid (R01262, EC 2.3.2.2). Catalysed by gamma-glutamyltranspeptidase / glutathione hydrolase: ggt, HWQ15_12755.
R-S-Glutathione => R-S-Cysteinylglycine + L-Glutamate. R-S-Glutathione + H2O <=> R-S-Cysteinylglycine + L-Glutamate (R03916, EC 2.3.2.2). Catalysed by gamma-glutamyltranspeptidase / glutathione hydrolase: ggt, HWQ15_12755.
Glutathione <=> Cys-Gly + 5-Oxoproline (R11861, EC 4.3.2.7). Catalysed by glutathione-specific gamma-glutamylcyclotransferase: HWQ15_21190.

Modules complete in this genome:
Glutathione biosynthesis, glutamate => glutathione (M00118)
